Model Exported from COBRA Toolbox (hongzhonglu/yeast_GEM_multi_omics_analysis): Glycerophospholipid metabolism (part 1 of 3)
Organism: Saccharomyces cerevisiae S288C
320 reactions and 24 genes.

1. choline phosphate cytididyltransferase (r_0274)
   choline phosphate + CTP + H+ → CDP-choline + diphosphate  (cytoplasm)
   Genes: PCT1 [YGR202C]

2. ethanolamine kinase (r_0368)
   ATP + ethanolamine → ADP + H+ + O-phosphoethanolamine  (cytoplasm)
   Genes: EKI1 [YDR147W] or CKI1 [YLR133W]

3. phosphoethanolamine cytidyltransferase (r_0885)
   CTP + H+ + O-phosphoethanolamine → CDP-ethanolamine + diphosphate  (cytoplasm)
   Genes: ECT1 [YGR007W]

4. glycerol-3-phosphate dehydrogenase (NAD) (r_0491)
   dihydroxyacetone phosphate + H+ + NADH → glycerol 3-phosphate + NAD  (cytoplasm)
   Genes: GPD1 [YDL022W] or GPD2 [YOL059W]

5. acyl dhap reductase (16:0), ER membrane (r_2324)
   H+ + NADPH + acylglycerone phosphate (16:0) → NADP(+) + 1-acyl-sn-glycerol 3-phosphate (16:0)  (cytoplasm)
   Genes: AYR1 [YIL124W]

6. acyl dhap reductase (16:1), ER membrane (r_2325)
   H+ + NADPH + acylglycerone phosphate (16:1) → NADP(+) + 1-acyl-sn-glycerol 3-phosphate (16:1)  (cytoplasm)
   Genes: AYR1 [YIL124W]

7. acyl dhap reductase (18:0), ER membrane (r_2326)
   H+ + NADPH + acylglycerone phosphate (18:0) → NADP(+) + 1-acyl-sn-glycerol 3-phosphate (18:0)  (cytoplasm)
   Genes: AYR1 [YIL124W]

8. acyl dhap reductase (18:1), ER membrane (r_2327)
   H+ + NADPH + acylglycerone phosphate (18:1) → NADP(+) + 1-acyl-sn-glycerol 3-phosphate (18:1)  (cytoplasm)
   Genes: AYR1 [YIL124W]

9. acyl dhap reductase (16:0), lipid particle (r_2328)
   H+ + acylglycerone phosphate (16:0) + NADPH → 1-acyl-sn-glycerol 3-phosphate (16:0) + NADP(+)  (cytoplasm)
   Genes: AYR1 [YIL124W]

10. acyl dhap reductase (16:1), lipid particle (r_2329)
   H+ + acylglycerone phosphate (16:1) + NADPH → 1-acyl-sn-glycerol 3-phosphate (16:1) + NADP(+)  (cytoplasm)
   Genes: AYR1 [YIL124W]

11. acyl dhap reductase (18:0), lipid particle (r_2330)
   H+ + acylglycerone phosphate (18:0) + NADPH → 1-acyl-sn-glycerol 3-phosphate (18:0) + NADP(+)  (cytoplasm)
   Genes: AYR1 [YIL124W]

12. acyl dhap reductase (18:1), lipid particle (r_2331)
   H+ + acylglycerone phosphate (18:1) + NADPH → 1-acyl-sn-glycerol 3-phosphate (18:1) + NADP(+)  (cytoplasm)
   Genes: AYR1 [YIL124W]

13. CDP-diacylglycerol synthase (1-16:0, 2-16:1), mitochondrial membrane (r_2440)
   phosphatidate (1-16:0, 2-16:1) + CTP + H+ ⇌ diphosphate + CDP-diacylglycerol (1-16:0, 2-16:1)  (cytoplasm)
   Genes: CDS1 [YBR029C]

14. CL synthase (1-16:0, 2-16:1, 3-16:0, 4-16:1), mitochondrial membrane (r_2548)
   CDP-diacylglycerol (1-16:0, 2-16:1) + phosphatidylglycerol (1-16:0, 2-16:1) → 2 H+ + CMP + cardiolipin (1-16:0, 2-16:1, 3-16:0, 4-16:1)  (cytoplasm)
   Genes: CRD1 [YDL142C]
   Note: model.S(1588,1240) curated (PR #222)

15. CL (1-16:0, 2-16:1, 3-16:0, 4-16:1) phospholipase (3-position), mitochondrial membrane (r_2602)
   H2O + cardiolipin (1-16:0, 2-16:1, 3-16:0, 4-16:1) → H+ + palmitate + monolysocardiolipin (1-16:0, 2-16:1, 4-16:1)  (cytoplasm)
   Genes: CLD1 [YGR110W]

16. MLCL (1-16:0, 2-16:1, 4-16:1):PC (1-16:0, 2-16:1) acyltransferase, mitochondrial membrane (r_2716)
   monolysocardiolipin (1-16:0, 2-16:1, 4-16:1) + phosphatidylcholine (1-16:0, 2-16:1) ⇌ cardiolipin (1-16:0, 2-16:1, 3-16:1, 4-16:1) + 1-acylglycerophosphocholine (16:0)  (cytoplasm)
   Genes: TAZ1 [YPR140W]

17. MLCL (1-16:0, 2-16:1, 4-16:1):PC (1-16:1, 2-16:1) acyltransferase, mitochondrial membrane (r_2717)
   monolysocardiolipin (1-16:0, 2-16:1, 4-16:1) + phosphatidylcholine (1-16:1, 2-16:1) ⇌ cardiolipin (1-16:0, 2-16:1, 3-16:1, 4-16:1) + 1-acylglycerophosphocholine (16:1)  (cytoplasm)
   Genes: TAZ1 [YPR140W]

18. MLCL (1-16:0, 2-16:1, 4-16:1):PC (1-18:0, 2-16:1) acyltransferase, mitochondrial membrane (r_2718)
   monolysocardiolipin (1-16:0, 2-16:1, 4-16:1) + phosphatidylcholine (1-18:0, 2-16:1) ⇌ cardiolipin (1-16:0, 2-16:1, 3-16:1, 4-16:1) + 1-acylglycerophosphocholine (18:0)  (cytoplasm)
   Genes: TAZ1 [YPR140W]

19. MLCL (1-16:0, 2-16:1, 4-16:1):PC (1-18:1, 2-16:1) acyltransferase, mitochondrial membrane (r_2719)
   monolysocardiolipin (1-16:0, 2-16:1, 4-16:1) + phosphatidylcholine (1-18:1, 2-16:1) ⇌ cardiolipin (1-16:0, 2-16:1, 3-16:1, 4-16:1) + 1-acylglycerophosphocholine (18:1)  (cytoplasm)
   Genes: TAZ1 [YPR140W]

20. MLCL (2-16:1, 3-16:0, 4-16:1):PC (1-18:1, 2-16:1) acyltransferase, mitochondrial membrane (r_2623)
   monolysocardiolipin (2-16:1, 3-16:0, 4-16:1) + phosphatidylcholine (1-18:1, 2-16:1) ⇌ cardiolipin (1-16:1, 2-16:1, 3-16:0, 4-16:1) + 1-acylglycerophosphocholine (18:1)  (cytoplasm)
   Genes: TAZ1 [YPR140W]

21. MLCL (2-16:1, 3-16:0, 4-16:1):PC (1-16:0, 2-16:1) acyltransferase, mitochondrial membrane (r_2620)
   monolysocardiolipin (2-16:1, 3-16:0, 4-16:1) + phosphatidylcholine (1-16:0, 2-16:1) ⇌ cardiolipin (1-16:1, 2-16:1, 3-16:0, 4-16:1) + 1-acylglycerophosphocholine (16:0)  (cytoplasm)
   Genes: TAZ1 [YPR140W]

22. MLCL (2-16:1, 3-16:0, 4-16:1):PC (1-16:1, 2-16:1) acyltransferase, mitochondrial membrane (r_2621)
   monolysocardiolipin (2-16:1, 3-16:0, 4-16:1) + phosphatidylcholine (1-16:1, 2-16:1) ⇌ cardiolipin (1-16:1, 2-16:1, 3-16:0, 4-16:1) + 1-acylglycerophosphocholine (16:1)  (cytoplasm)
   Genes: TAZ1 [YPR140W]

23. MLCL (2-16:1, 3-16:0, 4-16:1):PC (1-18:0, 2-16:1) acyltransferase, mitochondrial membrane (r_2622)
   monolysocardiolipin (2-16:1, 3-16:0, 4-16:1) + phosphatidylcholine (1-18:0, 2-16:1) ⇌ cardiolipin (1-16:1, 2-16:1, 3-16:0, 4-16:1) + 1-acylglycerophosphocholine (18:0)  (cytoplasm)
   Genes: TAZ1 [YPR140W]

24. MLCL (2-16:1, 3-16:0, 4-16:1):PC (1-18:0, 2-18:1) acyltransferase, mitochondrial membrane (r_2626)
   monolysocardiolipin (2-16:1, 3-16:0, 4-16:1) + phosphatidylcholine (1-18:0, 2-18:1) ⇌ cardiolipin (1-18:1, 2-16:1, 3-16:0, 4-16:1) + 1-acylglycerophosphocholine (18:0)  (cytoplasm)
   Genes: TAZ1 [YPR140W]

25. MLCL (2-16:1, 3-16:0, 4-16:1):PC (1-16:0, 2-18:1) acyltransferase, mitochondrial membrane (r_2624)
   monolysocardiolipin (2-16:1, 3-16:0, 4-16:1) + phosphatidylcholine (1-16:0, 2-18:1) ⇌ cardiolipin (1-18:1, 2-16:1, 3-16:0, 4-16:1) + 1-acylglycerophosphocholine (16:0)  (cytoplasm)
   Genes: TAZ1 [YPR140W]

26. MLCL (2-16:1, 3-16:0, 4-16:1):PC (1-16:1, 2-18:1) acyltransferase, mitochondrial membrane (r_2625)
   monolysocardiolipin (2-16:1, 3-16:0, 4-16:1) + phosphatidylcholine (1-16:1, 2-18:1) ⇌ cardiolipin (1-18:1, 2-16:1, 3-16:0, 4-16:1) + 1-acylglycerophosphocholine (16:1)  (cytoplasm)
   Genes: TAZ1 [YPR140W]

27. MLCL (2-16:1, 3-16:0, 4-16:1):PC (1-18:1, 2-18:1) acyltransferase, mitochondrial membrane (r_2627)
   monolysocardiolipin (2-16:1, 3-16:0, 4-16:1) + phosphatidylcholine (1-18:1, 2-18:1) ⇌ cardiolipin (1-18:1, 2-16:1, 3-16:0, 4-16:1) + 1-acylglycerophosphocholine (18:1)  (cytoplasm)
   Genes: TAZ1 [YPR140W]

28. MLCL (2-16:1, 3-16:1, 4-16:1):PC (1-18:1, 2-16:1) acyltransferase, mitochondrial membrane (r_2631)
   monolysocardiolipin (2-16:1, 3-16:1, 4-16:1) + phosphatidylcholine (1-18:1, 2-16:1) ⇌ cardiolipin (1-16:1, 2-16:1, 3-16:1, 4-16:1) + 1-acylglycerophosphocholine (18:1)  (cytoplasm)
   Genes: TAZ1 [YPR140W]

29. MLCL (2-16:1, 3-16:1, 4-16:1):PC (1-16:0, 2-16:1) acyltransferase, mitochondrial membrane (r_2628)
   monolysocardiolipin (2-16:1, 3-16:1, 4-16:1) + phosphatidylcholine (1-16:0, 2-16:1) ⇌ cardiolipin (1-16:1, 2-16:1, 3-16:1, 4-16:1) + 1-acylglycerophosphocholine (16:0)  (cytoplasm)
   Genes: TAZ1 [YPR140W]

30. MLCL (2-16:1, 3-16:1, 4-16:1):PC (1-16:1, 2-16:1) acyltransferase, mitochondrial membrane (r_2629)
   monolysocardiolipin (2-16:1, 3-16:1, 4-16:1) + phosphatidylcholine (1-16:1, 2-16:1) ⇌ cardiolipin (1-16:1, 2-16:1, 3-16:1, 4-16:1) + 1-acylglycerophosphocholine (16:1)  (cytoplasm)
   Genes: TAZ1 [YPR140W]

31. MLCL (2-16:1, 3-16:1, 4-16:1):PC (1-18:0, 2-16:1) acyltransferase, mitochondrial membrane (r_2630)
   monolysocardiolipin (2-16:1, 3-16:1, 4-16:1) + phosphatidylcholine (1-18:0, 2-16:1) ⇌ cardiolipin (1-16:1, 2-16:1, 3-16:1, 4-16:1) + 1-acylglycerophosphocholine (18:0)  (cytoplasm)
   Genes: TAZ1 [YPR140W]

32. MLCL (1-16:1, 2-16:1, 4-16:1):PC (1-16:0, 2-16:1) acyltransferase, mitochondrial membrane (r_2732)
   monolysocardiolipin (1-16:1, 2-16:1, 4-16:1) + phosphatidylcholine (1-16:0, 2-16:1) ⇌ cardiolipin (1-16:1, 2-16:1, 3-16:1, 4-16:1) + 1-acylglycerophosphocholine (16:0)  (cytoplasm)
   Genes: TAZ1 [YPR140W]

33. MLCL (1-16:1, 2-16:1, 4-16:1):PC (1-16:1, 2-16:1) acyltransferase, mitochondrial membrane (r_2733)
   monolysocardiolipin (1-16:1, 2-16:1, 4-16:1) + phosphatidylcholine (1-16:1, 2-16:1) ⇌ cardiolipin (1-16:1, 2-16:1, 3-16:1, 4-16:1) + 1-acylglycerophosphocholine (16:1)  (cytoplasm)
   Genes: TAZ1 [YPR140W]

34. MLCL (1-16:1, 2-16:1, 4-16:1):PC (1-18:0, 2-16:1) acyltransferase, mitochondrial membrane (r_2734)
   monolysocardiolipin (1-16:1, 2-16:1, 4-16:1) + phosphatidylcholine (1-18:0, 2-16:1) ⇌ cardiolipin (1-16:1, 2-16:1, 3-16:1, 4-16:1) + 1-acylglycerophosphocholine (18:0)  (cytoplasm)
   Genes: TAZ1 [YPR140W]

35. MLCL (1-16:1, 2-16:1, 4-16:1):PC (1-18:1, 2-16:1) acyltransferase, mitochondrial membrane (r_2735)
   monolysocardiolipin (1-16:1, 2-16:1, 4-16:1) + phosphatidylcholine (1-18:1, 2-16:1) ⇌ cardiolipin (1-16:1, 2-16:1, 3-16:1, 4-16:1) + 1-acylglycerophosphocholine (18:1)  (cytoplasm)
   Genes: TAZ1 [YPR140W]

36. MLCL (2-16:1, 3-16:1, 4-16:1):PC (1-18:1, 2-18:1) acyltransferase, mitochondrial membrane (r_2635)
   monolysocardiolipin (2-16:1, 3-16:1, 4-16:1) + phosphatidylcholine (1-18:1, 2-18:1) ⇌ cardiolipin (1-18:1, 2-16:1, 3-16:1, 4-16:1) + 1-acylglycerophosphocholine (18:1)  (cytoplasm)
   Genes: TAZ1 [YPR140W]

37. MLCL (2-16:1, 3-16:1, 4-16:1):PC (1-16:0, 2-18:1) acyltransferase, mitochondrial membrane (r_2632)
   monolysocardiolipin (2-16:1, 3-16:1, 4-16:1) + phosphatidylcholine (1-16:0, 2-18:1) ⇌ cardiolipin (1-18:1, 2-16:1, 3-16:1, 4-16:1) + 1-acylglycerophosphocholine (16:0)  (cytoplasm)
   Genes: TAZ1 [YPR140W]

38. MLCL (2-16:1, 3-16:1, 4-16:1):PC (1-16:1, 2-18:1) acyltransferase, mitochondrial membrane (r_2633)
   monolysocardiolipin (2-16:1, 3-16:1, 4-16:1) + phosphatidylcholine (1-16:1, 2-18:1) ⇌ cardiolipin (1-18:1, 2-16:1, 3-16:1, 4-16:1) + 1-acylglycerophosphocholine (16:1)  (cytoplasm)
   Genes: TAZ1 [YPR140W]

39. MLCL (2-16:1, 3-16:1, 4-16:1):PC (1-18:0, 2-18:1) acyltransferase, mitochondrial membrane (r_2634)
   monolysocardiolipin (2-16:1, 3-16:1, 4-16:1) + phosphatidylcholine (1-18:0, 2-18:1) ⇌ cardiolipin (1-18:1, 2-16:1, 3-16:1, 4-16:1) + 1-acylglycerophosphocholine (18:0)  (cytoplasm)
   Genes: TAZ1 [YPR140W]

40. MLCL (1-18:1, 2-16:1, 4-16:1):PC (1-16:0, 2-16:1) acyltransferase, mitochondrial membrane (r_2764)
   monolysocardiolipin (1-18:1, 2-16:1, 4-16:1) + phosphatidylcholine (1-16:0, 2-16:1) ⇌ cardiolipin (1-18:1, 2-16:1, 3-16:1, 4-16:1) + 1-acylglycerophosphocholine (16:0)  (cytoplasm)
   Genes: TAZ1 [YPR140W]

41. MLCL (1-18:1, 2-16:1, 4-16:1):PC (1-16:1, 2-16:1) acyltransferase, mitochondrial membrane (r_2765)
   monolysocardiolipin (1-18:1, 2-16:1, 4-16:1) + phosphatidylcholine (1-16:1, 2-16:1) ⇌ cardiolipin (1-18:1, 2-16:1, 3-16:1, 4-16:1) + 1-acylglycerophosphocholine (16:1)  (cytoplasm)
   Genes: TAZ1 [YPR140W]

42. MLCL (1-18:1, 2-16:1, 4-16:1):PC (1-18:0, 2-16:1) acyltransferase, mitochondrial membrane (r_2766)
   monolysocardiolipin (1-18:1, 2-16:1, 4-16:1) + phosphatidylcholine (1-18:0, 2-16:1) ⇌ cardiolipin (1-18:1, 2-16:1, 3-16:1, 4-16:1) + 1-acylglycerophosphocholine (18:0)  (cytoplasm)
   Genes: TAZ1 [YPR140W]

43. MLCL (1-18:1, 2-16:1, 4-16:1):PC (1-18:1, 2-16:1) acyltransferase, mitochondrial membrane (r_2767)
   monolysocardiolipin (1-18:1, 2-16:1, 4-16:1) + phosphatidylcholine (1-18:1, 2-16:1) ⇌ cardiolipin (1-18:1, 2-16:1, 3-16:1, 4-16:1) + 1-acylglycerophosphocholine (18:1)  (cytoplasm)
   Genes: TAZ1 [YPR140W]

44. MLCL (2-16:1, 3-18:0, 4-16:1):PC (1-18:1, 2-16:1) acyltransferase, mitochondrial membrane (r_2639)
   monolysocardiolipin (2-16:1, 3-18:0, 4-16:1) + phosphatidylcholine (1-18:1, 2-16:1) ⇌ cardiolipin (1-16:1, 2-16:1, 3-18:0, 4-16:1) + 1-acylglycerophosphocholine (18:1)  (cytoplasm)
   Genes: TAZ1 [YPR140W]

45. MLCL (2-16:1, 3-18:0, 4-16:1):PC (1-16:0, 2-16:1) acyltransferase, mitochondrial membrane (r_2636)
   monolysocardiolipin (2-16:1, 3-18:0, 4-16:1) + phosphatidylcholine (1-16:0, 2-16:1) ⇌ cardiolipin (1-16:1, 2-16:1, 3-18:0, 4-16:1) + 1-acylglycerophosphocholine (16:0)  (cytoplasm)
   Genes: TAZ1 [YPR140W]

46. MLCL (2-16:1, 3-18:0, 4-16:1):PC (1-16:1, 2-16:1) acyltransferase, mitochondrial membrane (r_2637)
   monolysocardiolipin (2-16:1, 3-18:0, 4-16:1) + phosphatidylcholine (1-16:1, 2-16:1) ⇌ cardiolipin (1-16:1, 2-16:1, 3-18:0, 4-16:1) + 1-acylglycerophosphocholine (16:1)  (cytoplasm)
   Genes: TAZ1 [YPR140W]

47. MLCL (2-16:1, 3-18:0, 4-16:1):PC (1-18:0, 2-16:1) acyltransferase, mitochondrial membrane (r_2638)
   monolysocardiolipin (2-16:1, 3-18:0, 4-16:1) + phosphatidylcholine (1-18:0, 2-16:1) ⇌ cardiolipin (1-16:1, 2-16:1, 3-18:0, 4-16:1) + 1-acylglycerophosphocholine (18:0)  (cytoplasm)
   Genes: TAZ1 [YPR140W]

48. MLCL (2-16:1, 3-18:0, 4-16:1):PC (1-18:0, 2-18:1) acyltransferase, mitochondrial membrane (r_2642)
   monolysocardiolipin (2-16:1, 3-18:0, 4-16:1) + phosphatidylcholine (1-18:0, 2-18:1) ⇌ cardiolipin (1-18:1, 2-16:1, 3-18:0, 4-16:1) + 1-acylglycerophosphocholine (18:0)  (cytoplasm)
   Genes: TAZ1 [YPR140W]

49. MLCL (2-16:1, 3-18:0, 4-16:1):PC (1-16:0, 2-18:1) acyltransferase, mitochondrial membrane (r_2640)
   monolysocardiolipin (2-16:1, 3-18:0, 4-16:1) + phosphatidylcholine (1-16:0, 2-18:1) ⇌ cardiolipin (1-18:1, 2-16:1, 3-18:0, 4-16:1) + 1-acylglycerophosphocholine (16:0)  (cytoplasm)
   Genes: TAZ1 [YPR140W]

50. MLCL (2-16:1, 3-18:0, 4-16:1):PC (1-16:1, 2-18:1) acyltransferase, mitochondrial membrane (r_2641)
   monolysocardiolipin (2-16:1, 3-18:0, 4-16:1) + phosphatidylcholine (1-16:1, 2-18:1) ⇌ cardiolipin (1-18:1, 2-16:1, 3-18:0, 4-16:1) + 1-acylglycerophosphocholine (16:1)  (cytoplasm)
   Genes: TAZ1 [YPR140W]

51. MLCL (2-16:1, 3-18:0, 4-16:1):PC (1-18:1, 2-18:1) acyltransferase, mitochondrial membrane (r_2643)
   monolysocardiolipin (2-16:1, 3-18:0, 4-16:1) + phosphatidylcholine (1-18:1, 2-18:1) ⇌ cardiolipin (1-18:1, 2-16:1, 3-18:0, 4-16:1) + 1-acylglycerophosphocholine (18:1)  (cytoplasm)
   Genes: TAZ1 [YPR140W]

52. MLCL (2-16:1, 3-18:1, 4-16:1):PC (1-18:1, 2-16:1) acyltransferase, mitochondrial membrane (r_2647)
   monolysocardiolipin (2-16:1, 3-18:1, 4-16:1) + phosphatidylcholine (1-18:1, 2-16:1) ⇌ cardiolipin (1-16:1, 2-16:1, 3-18:1, 4-16:1) + 1-acylglycerophosphocholine (18:1)  (cytoplasm)
   Genes: TAZ1 [YPR140W]

53. MLCL (2-16:1, 3-18:1, 4-16:1):PC (1-16:0, 2-16:1) acyltransferase, mitochondrial membrane (r_2644)
   monolysocardiolipin (2-16:1, 3-18:1, 4-16:1) + phosphatidylcholine (1-16:0, 2-16:1) ⇌ cardiolipin (1-16:1, 2-16:1, 3-18:1, 4-16:1) + 1-acylglycerophosphocholine (16:0)  (cytoplasm)
   Genes: TAZ1 [YPR140W]

54. MLCL (2-16:1, 3-18:1, 4-16:1):PC (1-16:1, 2-16:1) acyltransferase, mitochondrial membrane (r_2645)
   monolysocardiolipin (2-16:1, 3-18:1, 4-16:1) + phosphatidylcholine (1-16:1, 2-16:1) ⇌ cardiolipin (1-16:1, 2-16:1, 3-18:1, 4-16:1) + 1-acylglycerophosphocholine (16:1)  (cytoplasm)
   Genes: TAZ1 [YPR140W]

55. MLCL (2-16:1, 3-18:1, 4-16:1):PC (1-18:0, 2-16:1) acyltransferase, mitochondrial membrane (r_2646)
   monolysocardiolipin (2-16:1, 3-18:1, 4-16:1) + phosphatidylcholine (1-18:0, 2-16:1) ⇌ cardiolipin (1-16:1, 2-16:1, 3-18:1, 4-16:1) + 1-acylglycerophosphocholine (18:0)  (cytoplasm)
   Genes: TAZ1 [YPR140W]

56. MLCL (1-16:1, 2-16:1, 4-16:1):PC (1-16:0, 2-18:1) acyltransferase, mitochondrial membrane (r_2736)
   monolysocardiolipin (1-16:1, 2-16:1, 4-16:1) + phosphatidylcholine (1-16:0, 2-18:1) ⇌ cardiolipin (1-16:1, 2-16:1, 3-18:1, 4-16:1) + 1-acylglycerophosphocholine (16:0)  (cytoplasm)
   Genes: TAZ1 [YPR140W]

57. MLCL (1-16:1, 2-16:1, 4-16:1):PC (1-16:1, 2-18:1) acyltransferase, mitochondrial membrane (r_2737)
   monolysocardiolipin (1-16:1, 2-16:1, 4-16:1) + phosphatidylcholine (1-16:1, 2-18:1) ⇌ cardiolipin (1-16:1, 2-16:1, 3-18:1, 4-16:1) + 1-acylglycerophosphocholine (16:1)  (cytoplasm)
   Genes: TAZ1 [YPR140W]

58. MLCL (1-16:1, 2-16:1, 4-16:1):PC (1-18:0, 2-18:1) acyltransferase, mitochondrial membrane (r_2738)
   monolysocardiolipin (1-16:1, 2-16:1, 4-16:1) + phosphatidylcholine (1-18:0, 2-18:1) ⇌ cardiolipin (1-16:1, 2-16:1, 3-18:1, 4-16:1) + 1-acylglycerophosphocholine (18:0)  (cytoplasm)
   Genes: TAZ1 [YPR140W]

59. MLCL (1-16:1, 2-16:1, 4-16:1):PC (1-18:1, 2-18:1) acyltransferase, mitochondrial membrane (r_2739)
   monolysocardiolipin (1-16:1, 2-16:1, 4-16:1) + phosphatidylcholine (1-18:1, 2-18:1) ⇌ cardiolipin (1-16:1, 2-16:1, 3-18:1, 4-16:1) + 1-acylglycerophosphocholine (18:1)  (cytoplasm)
   Genes: TAZ1 [YPR140W]

60. MLCL (2-16:1, 3-18:1, 4-16:1):PC (1-18:1, 2-18:1) acyltransferase, mitochondrial membrane (r_2651)
   monolysocardiolipin (2-16:1, 3-18:1, 4-16:1) + phosphatidylcholine (1-18:1, 2-18:1) ⇌ cardiolipin (1-18:1, 2-16:1, 3-18:1, 4-16:1) + 1-acylglycerophosphocholine (18:1)  (cytoplasm)
   Genes: TAZ1 [YPR140W]

61. MLCL (2-16:1, 3-18:1, 4-16:1):PC (1-16:0, 2-18:1) acyltransferase, mitochondrial membrane (r_2648)
   monolysocardiolipin (2-16:1, 3-18:1, 4-16:1) + phosphatidylcholine (1-16:0, 2-18:1) ⇌ cardiolipin (1-18:1, 2-16:1, 3-18:1, 4-16:1) + 1-acylglycerophosphocholine (16:0)  (cytoplasm)
   Genes: TAZ1 [YPR140W]

62. MLCL (2-16:1, 3-18:1, 4-16:1):PC (1-16:1, 2-18:1) acyltransferase, mitochondrial membrane (r_2649)
   monolysocardiolipin (2-16:1, 3-18:1, 4-16:1) + phosphatidylcholine (1-16:1, 2-18:1) ⇌ cardiolipin (1-18:1, 2-16:1, 3-18:1, 4-16:1) + 1-acylglycerophosphocholine (16:1)  (cytoplasm)
   Genes: TAZ1 [YPR140W]

63. MLCL (2-16:1, 3-18:1, 4-16:1):PC (1-18:0, 2-18:1) acyltransferase, mitochondrial membrane (r_2650)
   monolysocardiolipin (2-16:1, 3-18:1, 4-16:1) + phosphatidylcholine (1-18:0, 2-18:1) ⇌ cardiolipin (1-18:1, 2-16:1, 3-18:1, 4-16:1) + 1-acylglycerophosphocholine (18:0)  (cytoplasm)
   Genes: TAZ1 [YPR140W]

64. MLCL (1-18:1, 2-16:1, 4-16:1):PC (1-16:0, 2-18:1) acyltransferase, mitochondrial membrane (r_2768)
   monolysocardiolipin (1-18:1, 2-16:1, 4-16:1) + phosphatidylcholine (1-16:0, 2-18:1) ⇌ cardiolipin (1-18:1, 2-16:1, 3-18:1, 4-16:1) + 1-acylglycerophosphocholine (16:0)  (cytoplasm)
   Genes: TAZ1 [YPR140W]

65. MLCL (1-18:1, 2-16:1, 4-16:1):PC (1-16:1, 2-18:1) acyltransferase, mitochondrial membrane (r_2769)
   monolysocardiolipin (1-18:1, 2-16:1, 4-16:1) + phosphatidylcholine (1-16:1, 2-18:1) ⇌ cardiolipin (1-18:1, 2-16:1, 3-18:1, 4-16:1) + 1-acylglycerophosphocholine (16:1)  (cytoplasm)
   Genes: TAZ1 [YPR140W]

66. MLCL (1-18:1, 2-16:1, 4-16:1):PC (1-18:0, 2-18:1) acyltransferase, mitochondrial membrane (r_2770)
   monolysocardiolipin (1-18:1, 2-16:1, 4-16:1) + phosphatidylcholine (1-18:0, 2-18:1) ⇌ cardiolipin (1-18:1, 2-16:1, 3-18:1, 4-16:1) + 1-acylglycerophosphocholine (18:0)  (cytoplasm)
   Genes: TAZ1 [YPR140W]

67. MLCL (1-18:1, 2-16:1, 4-16:1):PC (1-18:1, 2-18:1) acyltransferase, mitochondrial membrane (r_2771)
   monolysocardiolipin (1-18:1, 2-16:1, 4-16:1) + phosphatidylcholine (1-18:1, 2-18:1) ⇌ cardiolipin (1-18:1, 2-16:1, 3-18:1, 4-16:1) + 1-acylglycerophosphocholine (18:1)  (cytoplasm)
   Genes: TAZ1 [YPR140W]

68. MLCL (2-16:1, 3-16:0, 4-18:1):PC (1-18:1, 2-16:1) acyltransferase, mitochondrial membrane (r_2655)
   monolysocardiolipin (2-16:1, 3-16:0, 4-18:1) + phosphatidylcholine (1-18:1, 2-16:1) ⇌ cardiolipin (1-16:1, 2-16:1, 3-16:0, 4-18:1) + 1-acylglycerophosphocholine (18:1)  (cytoplasm)
   Genes: TAZ1 [YPR140W]

69. CL (1-16:1, 2-16:1, 3-16:0, 4-18:1) phospholipase (3-position), mitochondrial membrane (r_2607)
   H2O + cardiolipin (1-16:1, 2-16:1, 3-16:0, 4-18:1) → H+ + palmitate + monolysocardiolipin (1-16:1, 2-16:1, 4-18:1)  (cytoplasm)
   Genes: CLD1 [YGR110W]

70. MLCL (1-16:1, 2-16:1, 4-18:1):PC (1-16:0, 2-16:1) acyltransferase, mitochondrial membrane (r_2740)
   monolysocardiolipin (1-16:1, 2-16:1, 4-18:1) + phosphatidylcholine (1-16:0, 2-16:1) ⇌ cardiolipin (1-16:1, 2-16:1, 3-16:1, 4-18:1) + 1-acylglycerophosphocholine (16:0)  (cytoplasm)
   Genes: TAZ1 [YPR140W]

71. MLCL (2-16:1, 3-16:1, 4-18:1):PC (1-16:0, 2-16:1) acyltransferase, mitochondrial membrane (r_2660)
   monolysocardiolipin (2-16:1, 3-16:1, 4-18:1) + phosphatidylcholine (1-16:0, 2-16:1) ⇌ cardiolipin (1-16:1, 2-16:1, 3-16:1, 4-18:1) + 1-acylglycerophosphocholine (16:0)  (cytoplasm)
   Genes: TAZ1 [YPR140W]

72. MLCL (2-16:1, 3-16:1, 4-18:1):PC (1-16:1, 2-16:1) acyltransferase, mitochondrial membrane (r_2661)
   monolysocardiolipin (2-16:1, 3-16:1, 4-18:1) + phosphatidylcholine (1-16:1, 2-16:1) ⇌ cardiolipin (1-16:1, 2-16:1, 3-16:1, 4-18:1) + 1-acylglycerophosphocholine (16:1)  (cytoplasm)
   Genes: TAZ1 [YPR140W]

73. MLCL (2-16:1, 3-16:1, 4-18:1):PC (1-18:0, 2-16:1) acyltransferase, mitochondrial membrane (r_2662)
   monolysocardiolipin (2-16:1, 3-16:1, 4-18:1) + phosphatidylcholine (1-18:0, 2-16:1) ⇌ cardiolipin (1-16:1, 2-16:1, 3-16:1, 4-18:1) + 1-acylglycerophosphocholine (18:0)  (cytoplasm)
   Genes: TAZ1 [YPR140W]

74. MLCL (2-16:1, 3-16:1, 4-18:1):PC (1-18:1, 2-16:1) acyltransferase, mitochondrial membrane (r_2663)
   monolysocardiolipin (2-16:1, 3-16:1, 4-18:1) + phosphatidylcholine (1-18:1, 2-16:1) ⇌ cardiolipin (1-16:1, 2-16:1, 3-16:1, 4-18:1) + 1-acylglycerophosphocholine (18:1)  (cytoplasm)
   Genes: TAZ1 [YPR140W]

75. MLCL (1-16:1, 2-16:1, 4-18:1):PC (1-16:1, 2-16:1) acyltransferase, mitochondrial membrane (r_2741)
   monolysocardiolipin (1-16:1, 2-16:1, 4-18:1) + phosphatidylcholine (1-16:1, 2-16:1) ⇌ cardiolipin (1-16:1, 2-16:1, 3-16:1, 4-18:1) + 1-acylglycerophosphocholine (16:1)  (cytoplasm)
   Genes: TAZ1 [YPR140W]

76. MLCL (1-16:1, 2-16:1, 4-18:1):PC (1-18:0, 2-16:1) acyltransferase, mitochondrial membrane (r_2742)
   monolysocardiolipin (1-16:1, 2-16:1, 4-18:1) + phosphatidylcholine (1-18:0, 2-16:1) ⇌ cardiolipin (1-16:1, 2-16:1, 3-16:1, 4-18:1) + 1-acylglycerophosphocholine (18:0)  (cytoplasm)
   Genes: TAZ1 [YPR140W]

77. MLCL (1-16:1, 2-16:1, 4-18:1):PC (1-18:1, 2-16:1) acyltransferase, mitochondrial membrane (r_2743)
   monolysocardiolipin (1-16:1, 2-16:1, 4-18:1) + phosphatidylcholine (1-18:1, 2-16:1) ⇌ cardiolipin (1-16:1, 2-16:1, 3-16:1, 4-18:1) + 1-acylglycerophosphocholine (18:1)  (cytoplasm)
   Genes: TAZ1 [YPR140W]

78. MLCL (2-16:1, 3-16:0, 4-18:1):PC (1-18:1, 2-18:1) acyltransferase, mitochondrial membrane (r_2659)
   monolysocardiolipin (2-16:1, 3-16:0, 4-18:1) + phosphatidylcholine (1-18:1, 2-18:1) ⇌ cardiolipin (1-18:1, 2-16:1, 3-16:0, 4-18:1) + 1-acylglycerophosphocholine (18:1)  (cytoplasm)
   Genes: TAZ1 [YPR140W]

79. MLCL (2-16:1, 3-16:0, 4-18:1):PC (1-16:0, 2-18:1) acyltransferase, mitochondrial membrane (r_2656)
   monolysocardiolipin (2-16:1, 3-16:0, 4-18:1) + phosphatidylcholine (1-16:0, 2-18:1) ⇌ cardiolipin (1-18:1, 2-16:1, 3-16:0, 4-18:1) + 1-acylglycerophosphocholine (16:0)  (cytoplasm)
   Genes: TAZ1 [YPR140W]

80. MLCL (2-16:1, 3-16:0, 4-18:1):PC (1-16:1, 2-18:1) acyltransferase, mitochondrial membrane (r_2657)
   monolysocardiolipin (2-16:1, 3-16:0, 4-18:1) + phosphatidylcholine (1-16:1, 2-18:1) ⇌ cardiolipin (1-18:1, 2-16:1, 3-16:0, 4-18:1) + 1-acylglycerophosphocholine (16:1)  (cytoplasm)
   Genes: TAZ1 [YPR140W]

81. MLCL (2-16:1, 3-16:0, 4-18:1):PC (1-18:0, 2-18:1) acyltransferase, mitochondrial membrane (r_2658)
   monolysocardiolipin (2-16:1, 3-16:0, 4-18:1) + phosphatidylcholine (1-18:0, 2-18:1) ⇌ cardiolipin (1-18:1, 2-16:1, 3-16:0, 4-18:1) + 1-acylglycerophosphocholine (18:0)  (cytoplasm)
   Genes: TAZ1 [YPR140W]

82. MLCL (2-16:1, 3-16:0, 4-18:1):PC (1-18:0, 2-16:1) acyltransferase, mitochondrial membrane (r_2654)
   monolysocardiolipin (2-16:1, 3-16:0, 4-18:1) + phosphatidylcholine (1-18:0, 2-16:1) ⇌ cardiolipin (1-16:1, 2-16:1, 3-16:0, 4-18:1) + 1-acylglycerophosphocholine (18:0)  (cytoplasm)
   Genes: TAZ1 [YPR140W]

83. MLCL (2-16:1, 3-16:0, 4-18:1):PC (1-16:0, 2-16:1) acyltransferase, mitochondrial membrane (r_2652)
   monolysocardiolipin (2-16:1, 3-16:0, 4-18:1) + phosphatidylcholine (1-16:0, 2-16:1) ⇌ cardiolipin (1-16:1, 2-16:1, 3-16:0, 4-18:1) + 1-acylglycerophosphocholine (16:0)  (cytoplasm)
   Genes: TAZ1 [YPR140W]

84. MLCL (2-16:1, 3-16:0, 4-18:1):PC (1-16:1, 2-16:1) acyltransferase, mitochondrial membrane (r_2653)
   monolysocardiolipin (2-16:1, 3-16:0, 4-18:1) + phosphatidylcholine (1-16:1, 2-16:1) ⇌ cardiolipin (1-16:1, 2-16:1, 3-16:0, 4-18:1) + 1-acylglycerophosphocholine (16:1)  (cytoplasm)
   Genes: TAZ1 [YPR140W]

85. MLCL (2-16:1, 3-16:1, 4-18:1):PC (1-16:1, 2-18:1) acyltransferase, mitochondrial membrane (r_2665)
   monolysocardiolipin (2-16:1, 3-16:1, 4-18:1) + phosphatidylcholine (1-16:1, 2-18:1) ⇌ cardiolipin (1-18:1, 2-16:1, 3-16:1, 4-18:1) + 1-acylglycerophosphocholine (16:1)  (cytoplasm)
   Genes: TAZ1 [YPR140W]

86. MLCL (2-16:1, 3-16:1, 4-18:1):PC (1-16:0, 2-18:1) acyltransferase, mitochondrial membrane (r_2664)
   monolysocardiolipin (2-16:1, 3-16:1, 4-18:1) + phosphatidylcholine (1-16:0, 2-18:1) ⇌ cardiolipin (1-18:1, 2-16:1, 3-16:1, 4-18:1) + 1-acylglycerophosphocholine (16:0)  (cytoplasm)
   Genes: TAZ1 [YPR140W]

87. MLCL (2-16:1, 3-16:1, 4-18:1):PC (1-18:0, 2-18:1) acyltransferase, mitochondrial membrane (r_2666)
   monolysocardiolipin (2-16:1, 3-16:1, 4-18:1) + phosphatidylcholine (1-18:0, 2-18:1) ⇌ cardiolipin (1-18:1, 2-16:1, 3-16:1, 4-18:1) + 1-acylglycerophosphocholine (18:0)  (cytoplasm)
   Genes: TAZ1 [YPR140W]

88. MLCL (2-16:1, 3-16:1, 4-18:1):PC (1-18:1, 2-18:1) acyltransferase, mitochondrial membrane (r_2667)
   monolysocardiolipin (2-16:1, 3-16:1, 4-18:1) + phosphatidylcholine (1-18:1, 2-18:1) ⇌ cardiolipin (1-18:1, 2-16:1, 3-16:1, 4-18:1) + 1-acylglycerophosphocholine (18:1)  (cytoplasm)
   Genes: TAZ1 [YPR140W]

89. MLCL (1-18:1, 2-16:1, 4-18:1):PC (1-16:0, 2-16:1) acyltransferase, mitochondrial membrane (r_2772)
   monolysocardiolipin (1-18:1, 2-16:1, 4-18:1) + phosphatidylcholine (1-16:0, 2-16:1) ⇌ cardiolipin (1-18:1, 2-16:1, 3-16:1, 4-18:1) + 1-acylglycerophosphocholine (16:0)  (cytoplasm)
   Genes: TAZ1 [YPR140W]

90. MLCL (1-18:1, 2-16:1, 4-18:1):PC (1-16:1, 2-16:1) acyltransferase, mitochondrial membrane (r_2773)
   monolysocardiolipin (1-18:1, 2-16:1, 4-18:1) + phosphatidylcholine (1-16:1, 2-16:1) ⇌ cardiolipin (1-18:1, 2-16:1, 3-16:1, 4-18:1) + 1-acylglycerophosphocholine (16:1)  (cytoplasm)
   Genes: TAZ1 [YPR140W]

91. MLCL (1-18:1, 2-16:1, 4-18:1):PC (1-18:0, 2-16:1) acyltransferase, mitochondrial membrane (r_2774)
   monolysocardiolipin (1-18:1, 2-16:1, 4-18:1) + phosphatidylcholine (1-18:0, 2-16:1) ⇌ cardiolipin (1-18:1, 2-16:1, 3-16:1, 4-18:1) + 1-acylglycerophosphocholine (18:0)  (cytoplasm)
   Genes: TAZ1 [YPR140W]

92. MLCL (1-18:1, 2-16:1, 4-18:1):PC (1-18:1, 2-16:1) acyltransferase, mitochondrial membrane (r_2775)
   monolysocardiolipin (1-18:1, 2-16:1, 4-18:1) + phosphatidylcholine (1-18:1, 2-16:1) ⇌ cardiolipin (1-18:1, 2-16:1, 3-16:1, 4-18:1) + 1-acylglycerophosphocholine (18:1)  (cytoplasm)
   Genes: TAZ1 [YPR140W]

93. MLCL (2-18:1, 3-16:0, 4-16:1):PC (1-18:1, 2-16:1) acyltransferase, mitochondrial membrane (r_2671)
   monolysocardiolipin (2-18:1, 3-16:0, 4-16:1) + phosphatidylcholine (1-18:1, 2-16:1) ⇌ cardiolipin (1-16:1, 2-18:1, 3-16:0, 4-16:1) + 1-acylglycerophosphocholine (18:1)  (cytoplasm)
   Genes: TAZ1 [YPR140W]

94. MLCL (2-18:1, 3-16:0, 4-16:1):PC (1-16:0, 2-16:1) acyltransferase, mitochondrial membrane (r_2668)
   monolysocardiolipin (2-18:1, 3-16:0, 4-16:1) + phosphatidylcholine (1-16:0, 2-16:1) ⇌ cardiolipin (1-16:1, 2-18:1, 3-16:0, 4-16:1) + 1-acylglycerophosphocholine (16:0)  (cytoplasm)
   Genes: TAZ1 [YPR140W]

95. MLCL (2-18:1, 3-16:0, 4-16:1):PC (1-16:1, 2-16:1) acyltransferase, mitochondrial membrane (r_2669)
   monolysocardiolipin (2-18:1, 3-16:0, 4-16:1) + phosphatidylcholine (1-16:1, 2-16:1) ⇌ cardiolipin (1-16:1, 2-18:1, 3-16:0, 4-16:1) + 1-acylglycerophosphocholine (16:1)  (cytoplasm)
   Genes: TAZ1 [YPR140W]

96. MLCL (2-18:1, 3-16:0, 4-16:1):PC (1-18:0, 2-16:1) acyltransferase, mitochondrial membrane (r_2670)
   monolysocardiolipin (2-18:1, 3-16:0, 4-16:1) + phosphatidylcholine (1-18:0, 2-16:1) ⇌ cardiolipin (1-16:1, 2-18:1, 3-16:0, 4-16:1) + 1-acylglycerophosphocholine (18:0)  (cytoplasm)
   Genes: TAZ1 [YPR140W]

97. MLCL (2-18:1, 3-16:0, 4-16:1):PC (1-18:0, 2-18:1) acyltransferase, mitochondrial membrane (r_2674)
   monolysocardiolipin (2-18:1, 3-16:0, 4-16:1) + phosphatidylcholine (1-18:0, 2-18:1) ⇌ 1-acylglycerophosphocholine (18:0) + cardiolipin (1-18:1, 2-18:1, 3-16:0, 4-16:1)  (cytoplasm)
   Genes: TAZ1 [YPR140W]

98. MLCL (2-18:1, 3-16:1, 4-16:1):PC (1-18:0, 2-16:1) acyltransferase, mitochondrial membrane (r_2678)
   monolysocardiolipin (2-18:1, 3-16:1, 4-16:1) + phosphatidylcholine (1-18:0, 2-16:1) ⇌ cardiolipin (1-16:1, 2-18:1, 3-16:1, 4-16:1) + 1-acylglycerophosphocholine (18:0)  (cytoplasm)
   Genes: TAZ1 [YPR140W]

99. MLCL (2-18:1, 3-16:1, 4-16:1):PC (1-16:0, 2-16:1) acyltransferase, mitochondrial membrane (r_2676)
   monolysocardiolipin (2-18:1, 3-16:1, 4-16:1) + phosphatidylcholine (1-16:0, 2-16:1) ⇌ cardiolipin (1-16:1, 2-18:1, 3-16:1, 4-16:1) + 1-acylglycerophosphocholine (16:0)  (cytoplasm)
   Genes: TAZ1 [YPR140W]

100. MLCL (2-18:1, 3-16:1, 4-16:1):PC (1-16:1, 2-16:1) acyltransferase, mitochondrial membrane (r_2677)
   monolysocardiolipin (2-18:1, 3-16:1, 4-16:1) + phosphatidylcholine (1-16:1, 2-16:1) ⇌ cardiolipin (1-16:1, 2-18:1, 3-16:1, 4-16:1) + 1-acylglycerophosphocholine (16:1)  (cytoplasm)
   Genes: TAZ1 [YPR140W]

101. MLCL (2-18:1, 3-16:1, 4-16:1):PC (1-18:1, 2-16:1) acyltransferase, mitochondrial membrane (r_2679)
   monolysocardiolipin (2-18:1, 3-16:1, 4-16:1) + phosphatidylcholine (1-18:1, 2-16:1) ⇌ cardiolipin (1-16:1, 2-18:1, 3-16:1, 4-16:1) + 1-acylglycerophosphocholine (18:1)  (cytoplasm)
   Genes: TAZ1 [YPR140W]

102. MLCL (1-16:1, 2-18:1, 4-16:1):PC (1-16:0, 2-16:1) acyltransferase, mitochondrial membrane (r_2796)
   monolysocardiolipin (1-16:1, 2-18:1, 4-16:1) + phosphatidylcholine (1-16:0, 2-16:1) ⇌ cardiolipin (1-16:1, 2-18:1, 3-16:1, 4-16:1) + 1-acylglycerophosphocholine (16:0)  (cytoplasm)
   Genes: TAZ1 [YPR140W]

103. MLCL (1-16:1, 2-18:1, 4-16:1):PC (1-16:1, 2-16:1) acyltransferase, mitochondrial membrane (r_2797)
   monolysocardiolipin (1-16:1, 2-18:1, 4-16:1) + phosphatidylcholine (1-16:1, 2-16:1) ⇌ cardiolipin (1-16:1, 2-18:1, 3-16:1, 4-16:1) + 1-acylglycerophosphocholine (16:1)  (cytoplasm)
   Genes: TAZ1 [YPR140W]